Organism: Saccharomyces cerevisiae S288C
Source: YMDB

## Proteins
Probable 1-acyl-sn-glycerol-3-phosphate acyltransferase (SLC1, YDL052C, P33333); Glycerol-3-phosphate O-acyltransferase 1 (GPT1, YBL011W, P32784); Glycerol-3-phosphate O-acyltransferase 2 (GPT2, YKR067W, P36148); Lysophospholipid acyltransferase (ALE1, YOR175C, Q08548); CDP-diacylglycerol--glycerol-3-phosphate 3-phosphatidyltransferase (PGS1, YCL004W, P25578); Phosphatidate cytidylyltransferase (CDS1, YBR029C, P38221); Cardiolipin synthase (CRD1, YDL142C, Q07560); Lipase 5 (TGL5, YOR081C, Q12043); Lipase 4 (TGL4, YKR089C, P36165); Phosphatidylglycerophosphatase GEP4, mitochondrial (GEP4, YHR100C, P38812); Taz1p (N1NWI7); Cld1p (N1P9W4); Mitochondrial distribution and morphology protein 35 (MDM35, YKL053C-A, O60200); Mitochondrial distribution and morphology protein 10 (MDM10, YAL010C, P18409); Maintenance of mitochondrial morphology protein 1 (MMM1, YLL006W, P41800); Mitochondrial distribution and morphology protein 34 (MDM34, YGL219C, P53083); Phosphatidate cytidylyltransferase, mitochondrial (TAM41, YGR046W, P53230); Protein UPS1, mitochondrial (UPS1, YLR193C, Q05776); Lysophosphatidic acid:oleoyl-CoA acyltransferase 1 (LOA1, YPR139C, Q06508); Mitochondrial distribution and morphology protein 12 (MDM12, YOL009C, Q92328)

## Metabolites
Coenzyme A; Glycerol 3-phosphate; Pyrophosphate; LPA(16:0/0:0); Cytidine triphosphate; Palmityl-CoA; Dihydroxyacetone phosphate; Cytidine monophosphate; NADPH; NADP; hexadec-2-enoyl-CoA; palmitoyl-CoA; hydron; water; phosphate; PA(16:0/16:1(9Z)); CL(14:1(9Z)/15:1(11Z)/15:1(9Z)/28:1(11Z)); 1-MLCL(0:0/16:0/16:0/16:0); 2-MLCL(16:0/16:0/16:0/0:0); CDP-DG(14:1(9Z)/15:1(11Z)); CDP-DG(15:1(9Z)/28:1(11Z)); PA(14:1(9Z)/15:1(11Z)); PGP(16:0/16:0); PG(16:0/16:0); Glycerone phosphate

## Reactions of these enzymes among the pathway's metabolites
1. PA(14:1(9Z)/15:1(11Z)) + Hydrogen Ion + Cytidine triphosphate => Pyrophosphate + CDP-DG(14:1(9Z)/15:1(11Z)); enzyme: Phosphatidate cytidylyltransferase (CDS1), Phosphatidate cytidylyltransferase, mitochondrial (TAM41)
2. CDP-DG(14:1(9Z)/15:1(11Z)) + Glycerol 3-phosphate => PGP(16:0/16:0) + Hydrogen Ion + Cytidine monophosphate; enzyme: CDP-diacylglycerol--glycerol-3-phosphate 3-phosphatidyltransferase (PGS1)
3. PGP(16:0/16:0) + water => phosphate + PG(16:0/16:0); enzyme: Phosphatidylglycerophosphatase GEP4, mitochondrial (GEP4)
4. PG(16:0/16:0) + CDP-DG(15:1(9Z)/28:1(11Z)) => Cytidine monophosphate + Hydrogen Ion + CL(14:1(9Z)/15:1(11Z)/15:1(9Z)/28:1(11Z)); enzyme: Cardiolipin synthase (CRD1)
5. CL(14:1(9Z)/15:1(11Z)/15:1(9Z)/28:1(11Z)) => 1-MLCL(0:0/16:0/16:0/16:0); enzyme: Cld1p (N1P9W4)
6. 2-MLCL(16:0/16:0/16:0/0:0) => CL(14:1(9Z)/15:1(11Z)/15:1(9Z)/28:1(11Z)); enzyme: Taz1p (N1NWI7)

Pathway: Cardiolipin Biosynthesis CL(14:1(9Z)/15:1(11Z)/15:1(9Z)/28:1(11Z)) (PW010853)